AGORA2 Helicobacter pylori ELS37: Pyruvate metabolism
Organism: Helicobacter pylori ELS37
8 reactions and 15 genes.
Reactions are grouped by the subsystem they have in other AGORA2 strains.

reaction | equation | compartment | EC | gene rule | PMID
Acetyl-CoA:carbon-dioxide ligase (ADP-forming) | Acetyl-CoA + Carboxybiotin-carboxyl-carrier protein -> Holocarboxylase (biotin covalent bound to Lys residue of apoC) + Malonyl-CoA | cytoplasm | 6.4.1.2 | HPELS_RS01730 and HPELS_RS03675 | -
Acyl-CoA hydrolase | Acyl coenzyme A + H2O <-> R total + CoA + 2 H+ | cytoplasm | - | HPELS_RS02055 | -
(R)-Acetoin racemase | (R)-Acetoin <-> (S)-Acetoin | cytoplasm | - | HPELS_RS07705 or WP_000861454.1 | -
(S)-alpha-hydroxyglutarate dehydrogenase | NAD+ + (S)-2-Hydroxyglutarate <-> 2-Oxoglutarate + H+ + NADH | cytoplasm | - | WP_000285069.1 or HPELS_RS00510 | -
alcohol dehydrogenase (glycerol) | D-Glyceraldehyde + H+ + NADH <-> Glycerol + NAD+ | cytoplasm | 1.1.1.1 | HPELS_RS07660 or HPELS_RS01155 | -
Hydroxyacylglutathione Hydrolase | H2O + (R)-S-lactoylglutathionate(1-) -> Reduced glutathione + H+ + D-lactate | cytoplasm | 3.1.2.6 | HPELS_RS02420 | -
Pyruvate-flavodoxin oxidoreductase (EC 1.2.7.-) | Acetyl-CoA + CO2 + Reduced ferredoxin <-> CoA + Oxidized ferredoxin + H+ + Pyruvate | cytoplasm | 1.2.7.1 | HPELS_RS01130 or HPELS_RS01115 or HPELS_RS01120 or HPELS_RS01125 | -
2-aceto-2-hydroxybutanoate synthase | 2-Oxobutanoate + H+ + Pyruvate -> (S)-2-Aceto-2-hydroxybutanoate + CO2 | cytoplasm | 2.2.1.6 | WP_000751314.1 | -

Genes: HPELS_RS01730, HPELS_RS03675, WP_000751314.1, HPELS_RS02055, HPELS_RS07705, WP_000861454.1, WP_000285069.1, HPELS_RS00510, HPELS_RS07660, HPELS_RS01155, HPELS_RS02420, HPELS_RS01130, HPELS_RS01115, HPELS_RS01120, HPELS_RS01125